Metabolic pathways - Chryseobacterium gallinarum (part 4 of 6)
KEGG pathway cgn01100
Organism: Chryseobacterium gallinarum (Prokaryotes > Bacteria > Bacteroidota > Chryseobacterium)
Derived from the reference map by orthology, which does not show that the pathway is active here.

C1-unit interconversion, prokaryotes (module M00140, partly present):
1) Tetrahydrofolate <=> 5,10-Methylenetetrahydrofolate. 5,10-Methylenetetrahydrofolate + Glycine + H2O <=> Tetrahydrofolate + L-Serine (R00945, EC 2.1.2.1). Catalysed by glycine hydroxymethyltransferase: glyA (OK18_02695).
2) 5,10-Methylenetetrahydrofolate <=> 5,10-Methenyltetrahydrofolate. 5,10-Methylenetetrahydrofolate + NADP+ <=> 5,10-Methenyltetrahydrofolate + NADPH (R01220, EC 1.5.1.5). Catalysed by methylenetetrahydrofolate dehydrogenase (NADP+) / methenyltetrahydrofolate cyclohydrolase: OK18_06650.
3) 5,10-Methenyltetrahydrofolate <=> 10-Formyltetrahydrofolate. 5,10-Methenyltetrahydrofolate + H2O <=> 10-Formyltetrahydrofolate + H+ (R01655, EC 3.5.4.9). Catalysed by methylenetetrahydrofolate dehydrogenase (NADP+) / methenyltetrahydrofolate cyclohydrolase: OK18_06650.
4) 10-Formyltetrahydrofolate <=> Tetrahydrofolate. Reaction R00943. No gene is listed for this step.

C4-dicarboxylic acid cycle, phosphoenolpyruvate carboxykinase type (module M00170, partly present):
1) Phosphoenolpyruvate <=> Oxaloacetate. Orthophosphate + Oxaloacetate <=> H2O + Phosphoenolpyruvate + CO2 (R00345, EC 4.1.1.31). Catalysed by phosphoenolpyruvate carboxylase: OK18_15490.
2) Oxaloacetate <=> L-Aspartate. L-Aspartate + 2-Oxoglutarate <=> Oxaloacetate + L-Glutamate (R00355, EC 2.6.1.1). Catalysed by aspartate aminotransferase: OK18_03310, OK18_16665, OK18_18335.
3) L-Aspartate <=> Oxaloacetate. Reaction R00355 (OK18_03310, OK18_16665, OK18_18335), as in step 2 of module M00170.
4) Oxaloacetate <=> Phosphoenolpyruvate. Reaction R00341 (OK18_09675), as in step 1 of module M00003.

Assimilatory sulfate reduction, sulfate => H2S (module M00176, partly present):
1) Sulfate <=> Adenylyl sulfate. ATP + Sulfate <=> Diphosphate + Adenylyl sulfate (R00529, EC 2.7.7.4). Catalysed by sulfate adenylyltransferase subunit 1: OK18_08150; sulfate adenylyltransferase subunit 2: OK18_08145.
2) Adenylyl sulfate <=> 3'-Phosphoadenylyl sulfate. Reaction R00509. No gene is listed for this step.
3) 3'-Phosphoadenylyl sulfate <=> Sulfite. Thioredoxin + 3'-Phosphoadenylyl sulfate <=> Thioredoxin disulfide + Sulfite + Adenosine 3',5'-bisphosphate (R02021, EC 1.8.4.8). Catalysed by phosphoadenosine phosphosulfate reductase: OK18_08140.
4) Sulfite <=> Hydrogen sulfide. Hydrogen sulfide + 3 NADP+ + 3 H2O <=> Sulfite + 3 NADPH + 3 H+ (R00858, EC 1.8.1.2). Catalysed by sulfite reductase (NADPH) flavoprotein alpha-component: OK18_08170; sulfite reductase (NADPH) hemoprotein beta-component: OK18_08175.

Isoleucine biosynthesis, pyruvate => 2-oxobutanoate (module M00535, partly present):
1) Pyruvate <=> (R)-2-Methylmalate. Reaction R07399. No gene is listed for this step.
2) (R)-2-Methylmalate <=> 2-Methylmaleate. (R)-2-Methylmalate <=> 2-Methylmaleate + H2O (R03896, EC 4.2.1.35). Catalysed by 3-isopropylmalate/(R)-2-methylmalate dehydratase large subunit: OK18_17670; 3-isopropylmalate/(R)-2-methylmalate dehydratase small subunit: OK18_17665.
3) 2-Methylmaleate <=> D-erythro-3-Methylmalate. 2-Methylmaleate + H2O <=> D-erythro-3-Methylmalate (R03898, EC 4.2.1.35). Catalysed by 3-isopropylmalate/(R)-2-methylmalate dehydratase large subunit: OK18_17670; 3-isopropylmalate/(R)-2-methylmalate dehydratase small subunit: OK18_17665.
4) D-erythro-3-Methylmalate <=> 2-Oxobutanoate. 2-Oxobutanoate + CO2 + NADH + H+ <=> D-erythro-3-Methylmalate + NAD+ (R00994, EC 1.1.1.85). Catalysed by 3-isopropylmalate dehydrogenase: OK18_17660.

Leucine biosynthesis, 2-oxoisovalerate => 2-oxoisocaproate (module M00432, partly present):
1) 3-Methyl-2-oxobutanoic acid + Acetyl-CoA <=> alpha-Isopropylmalate. Reaction R01213. No gene is listed for this step.
2) alpha-Isopropylmalate => (2R,3S)-3-Isopropylmalate. alpha-Isopropylmalate <=> 2-Isopropylmaleate + H2O (R03968, EC 4.2.1.33). Catalysed by 3-isopropylmalate/(R)-2-methylmalate dehydratase large subunit: OK18_17670; 3-isopropylmalate/(R)-2-methylmalate dehydratase small subunit: OK18_17665. Then: (2R,3S)-3-Isopropylmalate <=> 2-Isopropylmaleate + H2O (R04001, EC 4.2.1.33). Catalysed by 3-isopropylmalate/(R)-2-methylmalate dehydratase large subunit: OK18_17670; 3-isopropylmalate/(R)-2-methylmalate dehydratase small subunit: OK18_17665.
3) (2R,3S)-3-Isopropylmalate <=> 4-Methyl-2-oxopentanoate. (2R,3S)-3-Isopropylmalate + NAD+ <=> (2S)-2-Isopropyl-3-oxosuccinate + NADH + H+ (R04426, EC 1.1.1.85). Catalysed by 3-isopropylmalate dehydrogenase: OK18_17660. Then: 4-Methyl-2-oxopentanoate + CO2 <=> (2S)-2-Isopropyl-3-oxosuccinate (R01652). Non-enzymatic.

UDP-MurNAc biosynthesis, anhMurNAc => UDP-MurNAc (module M00996, partly present):
1) 1,6-Anhydro-N-acetyl-beta-muramate <=> N-Acetylmuramic acid 6-phosphate. ATP + 1,6-Anhydro-N-acetyl-beta-muramate + H2O <=> ADP + N-Acetylmuramic acid 6-phosphate (R12755, EC 2.7.1.170). Catalysed by anhydro-N-acetylmuramic acid kinase: OK18_01185.
2) N-Acetylmuramic acid 6-phosphate <=> N-Acetylmuramate. Reaction R11785. No gene is listed for this step.
3) N-Acetylmuramate <=> N-Acetylmuramic acid alpha-1-phosphate. N-Acetylmuramate + ATP <=> N-Acetylmuramic acid alpha-1-phosphate + ADP (R11024, EC 2.7.1.221). Catalysed by N-acetylmuramate 1-kinase: OK18_09265.
4) N-Acetylmuramic acid alpha-1-phosphate <=> UDP-N-acetylmuramate. N-Acetylmuramic acid alpha-1-phosphate + UTP <=> UDP-N-acetylmuramate + Diphosphate (R11025, EC 2.7.7.99). Catalysed by N-acetyl-alpha-D-muramate 1-phosphate uridylyltransferase: OK18_09255.

Serine biosynthesis, glycerate-3P => serine (module M00020, partly present):
1) 3-Phospho-D-glycerate <=> 3-Phosphonooxypyruvate. 3-Phospho-D-glycerate + NAD+ <=> 3-Phosphonooxypyruvate + NADH + H+ (R01513, EC 1.1.1.95). Catalysed by D-3-phosphoglycerate dehydrogenase / 2-oxoglutarate reductase: OK18_06420, OK18_15000, OK18_16620.
2) 3-Phosphonooxypyruvate <=> O-Phospho-L-serine. O-Phospho-L-serine + 2-Oxoglutarate <=> 3-Phosphonooxypyruvate + L-Glutamate (R04173, EC 2.6.1.52). Catalysed by phosphoserine aminotransferase: OK18_16625.
3) O-Phospho-L-serine <=> L-Serine. Reaction R00582. No gene is listed for this step.

Polyamine biosynthesis, arginine => agmatine => putrescine => spermidine (module M00133, partly present):
1) L-Arginine <=> Agmatine. L-Arginine <=> Agmatine + CO2 (R00566, EC 4.1.1.19). Catalysed by arginine decarboxylase: OK18_02410.
2) Agmatine <=> Putrescine. Agmatine + H2O <=> Putrescine + Urea (R01157, EC 3.5.3.11). Catalysed by agmatinase: OK18_02395.
3) New starting compound: S-Adenosyl-L-methionine <=> S-Adenosylmethioninamine. Reaction R00178. No gene is listed for this step.
4) S-Adenosylmethioninamine + Putrescine <=> Spermidine. Reaction R01920. No gene is listed for this step.

Propanoyl-CoA metabolism, propanoyl-CoA => succinyl-CoA (module M00741, partly present):
1) Propanoyl-CoA <=> (S)-Methylmalonyl-CoA. Reaction R01859. No gene is listed for this step.
2) (S)-Methylmalonyl-CoA <=> (R)-Methylmalonyl-CoA. (R)-Methylmalonyl-CoA <=> (S)-Methylmalonyl-CoA (R02765, EC 5.1.99.1). Catalysed by methylmalonyl-CoA/ethylmalonyl-CoA epimerase: OK18_11570.
3) (R)-Methylmalonyl-CoA <=> Succinyl-CoA (R00833, EC 5.4.99.2). Catalysed by methylmalonyl-CoA mutase: OK18_06750, OK18_18620.

Glycogen degradation, glycogen => glucose-6P (module M00855, partly present):
1) Starch <=> D-Glucose 1-phosphate. Starch + Orthophosphate <=> Amylose + D-Glucose 1-phosphate (R02111, EC 2.4.1.1). Catalysed by glycogen phosphorylase: OK18_12110; 4-alpha-glucanotransferase: OK18_10590.
2) D-Glucose 1-phosphate <=> D-Glucose 6-phosphate (R08639, EC 5.4.2.2). Catalysed by phosphoglucomutase: OK18_18345.

Guanine ribonucleotide degradation, GMP => Urate (module M00959, partly present):
1) GMP <=> Guanosine. GMP + H2O <=> Guanosine + Orthophosphate (R01227, EC 3.1.3.5). Catalysed by 5'-nucleotidase: OK18_12015; 5'/3'-nucleotidase: OK18_07720.
2) Guanosine <=> Guanine. Guanosine + Orthophosphate <=> Guanine + alpha-D-Ribose 1-phosphate (R02147, EC 2.4.2.1). Catalysed by purine-nucleoside phosphorylase: OK18_04790; purine-nucleoside phosphorylase: OK18_11735.
3) Guanine <=> Xanthine. Reaction R01676. No gene is listed for this step.
4) Xanthine <=> Urate. Reaction R02103 or R02107. No gene is listed for this step.

UDP-GalNAcA biosynthesis, UDP-GlcNAc => UDP-GalNAcA (module M01036, partly present):
1) UDP-N-acetyl-alpha-D-glucosamine <=> UDP-N-acetyl-2-amino-2-deoxy-D-glucuronate. UDP-N-acetyl-alpha-D-glucosamine + 2 NAD+ + H2O <=> UDP-N-acetyl-2-amino-2-deoxy-D-glucuronate + 2 NADH + 2 H+ (R00421, EC 1.1.1.136). Catalysed by UDP-N-acetyl-D-glucosamine/UDP-N-acetyl-D-galactosamine dehydrogenase: OK18_02670.
2) UDP-N-acetyl-2-amino-2-deoxy-D-glucuronate <=> UDP-N-acetyl-D-galactosaminuronic acid. Reaction R08706. No gene is listed for this step.
3) From the substrate of step 1: UDP-N-acetyl-alpha-D-glucosamine <=> UDP-N-acetyl-D-galactosamine. Reaction R00418. No gene is listed for this step.
4) UDP-N-acetyl-D-galactosamine <=> UDP-N-acetyl-D-galactosaminuronic acid. UDP-N-acetyl-D-galactosamine + 2 NAD+ + H2O <=> UDP-N-acetyl-D-galactosaminuronic acid + 2 NADH + 2 H+ (R06894, EC 1.1.1.-). Catalysed by UDP-N-acetyl-D-glucosamine/UDP-N-acetyl-D-galactosamine dehydrogenase: OK18_02670.

GDP-Man biosynthesis, Man => GDP-Man (module M01015, partly present):
1) D-Mannose <=> D-Mannose 6-phosphate. Reaction R01326. No gene is listed for this step.
2) D-Mannose 6-phosphate <=> D-Mannose 1-phosphate (R01818, EC 5.4.2.8). Catalysed by phosphomannomutase: OK18_07465.
3) D-Mannose 1-phosphate <=> GDP-mannose. GTP + D-Mannose 1-phosphate <=> Diphosphate + GDP-mannose (R00885, EC 2.7.7.13). Catalysed by mannose-1-phosphate guanylyltransferase: OK18_02660, OK18_07875.

Further reactions:
* (S)-3-Hydroxyhexadecanoyl-CoA <=> 3-Oxopalmitoyl-CoA. (S)-3-Hydroxyhexadecanoyl-CoA + NAD+ <=> 3-Oxopalmitoyl-CoA + NADH + H+ (R04737, EC 1.1.1.35). Catalysed by 3-hydroxyacyl-CoA dehydrogenase: OK18_18085.
* 3-Oxopalmitoyl-CoA <=> Tetradecanoyl-CoA + Acetyl-CoA. Tetradecanoyl-CoA + Acetyl-CoA <=> CoA + 3-Oxopalmitoyl-CoA (R03991, EC 2.3.1.16). Catalysed by acetyl-CoA acyltransferase: OK18_18095.
* (S)-3-Hydroxytetradecanoyl-CoA <=> 3-Oxotetradecanoyl-CoA. (S)-3-Hydroxytetradecanoyl-CoA + NAD+ <=> 3-Oxotetradecanoyl-CoA + NADH (R04739, EC 1.1.1.35). Catalysed by 3-hydroxyacyl-CoA dehydrogenase: OK18_18085.
* 3-Oxotetradecanoyl-CoA <=> Lauroyl-CoA + Acetyl-CoA. Lauroyl-CoA + Acetyl-CoA <=> CoA + 3-Oxotetradecanoyl-CoA (R03858, EC 2.3.1.16). Catalysed by acetyl-CoA acyltransferase: OK18_18095.
* (S)-3-Hydroxydodecanoyl-CoA <=> 3-Oxododecanoyl-CoA. (S)-3-Hydroxydodecanoyl-CoA + NAD+ <=> 3-Oxododecanoyl-CoA + NADH + H+ (R04741, EC 1.1.1.35). Catalysed by 3-hydroxyacyl-CoA dehydrogenase: OK18_18085.
* 3-Oxododecanoyl-CoA <=> Decanoyl-CoA + Acetyl-CoA. Decanoyl-CoA + Acetyl-CoA <=> CoA + 3-Oxododecanoyl-CoA (R04742, EC 2.3.1.16). Catalysed by acetyl-CoA acyltransferase: OK18_18095.
* (S)-Hydroxydecanoyl-CoA <=> 3-Oxodecanoyl-CoA. (S)-Hydroxydecanoyl-CoA + NAD+ <=> 3-Oxodecanoyl-CoA + NADH + H+ (R04743, EC 1.1.1.35). Catalysed by 3-hydroxyacyl-CoA dehydrogenase: OK18_18085.
* 3-Oxodecanoyl-CoA <=> Octanoyl-CoA + Acetyl-CoA. Octanoyl-CoA + Acetyl-CoA <=> CoA + 3-Oxodecanoyl-CoA (R03778, EC 2.3.1.16). Catalysed by acetyl-CoA acyltransferase: OK18_18095.
* (S)-3-Hydroxyoctanoyl-CoA <=> 3-Oxooctanoyl-CoA. (S)-3-Hydroxyoctanoyl-CoA + NAD+ <=> 3-Oxooctanoyl-CoA + NADH + H+ (R04745, EC 1.1.1.35). Catalysed by 3-hydroxyacyl-CoA dehydrogenase: OK18_18085.
* 3-Oxooctanoyl-CoA <=> Hexanoyl-CoA + Acetyl-CoA. Hexanoyl-CoA + Acetyl-CoA <=> CoA + 3-Oxooctanoyl-CoA (R04747, EC 2.3.1.16). Catalysed by acetyl-CoA acyltransferase: OK18_18095.
* (S)-Hydroxyhexanoyl-CoA <=> 3-Oxohexanoyl-CoA. (S)-Hydroxyhexanoyl-CoA + NAD+ <=> 3-Oxohexanoyl-CoA + NADH + H+ (R04748, EC 1.1.1.35). Catalysed by 3-hydroxyacyl-CoA dehydrogenase: OK18_18085.
* 3-Oxohexanoyl-CoA <=> Butanoyl-CoA + Acetyl-CoA. Acetyl-CoA + Butanoyl-CoA <=> CoA + 3-Oxohexanoyl-CoA (R01177, EC 2.3.1.16, 2.3.1.9). Catalysed by acetyl-CoA C-acetyltransferase: OK18_08980, OK18_18535; acetyl-CoA acyltransferase: OK18_18095.
* Crotonoyl-CoA <=> (S)-3-Hydroxybutanoyl-CoA. (S)-3-Hydroxybutanoyl-CoA <=> Crotonoyl-CoA + H2O (R03026, EC 4.2.1.150). Catalysed by short-chain-enoyl-CoA hydratase: OK18_06385.
* (S)-3-Hydroxybutanoyl-CoA <=> Acetoacetyl-CoA. (S)-3-Hydroxybutanoyl-CoA + NAD+ <=> Acetoacetyl-CoA + NADH + H+ (R01975, EC 1.1.1.35). Catalysed by 3-hydroxyacyl-CoA dehydrogenase: OK18_18085.
* 3-Oxo-OPC8-CoA <=> OPC6-CoA. OPC6-CoA + Acetyl-CoA <=> CoA + 3-Oxo-OPC8-CoA (R07891, EC 2.3.1.16). Catalysed by acetyl-CoA acyltransferase: OK18_18095.
* 3-Oxo-OPC6-CoA <=> OPC4-CoA. OPC4-CoA + Acetyl-CoA <=> CoA + 3-Oxo-OPC6-CoA (R07895, EC 2.3.1.16). Catalysed by acetyl-CoA acyltransferase: OK18_18095.
* 3-Oxo-OPC4-CoA <=> (+)-7-Isojasmonic acid CoA. (+)-7-Isojasmonic acid CoA + Acetyl-CoA <=> CoA + 3-Oxo-OPC4-CoA (R07899, EC 2.3.1.16). Catalysed by acetyl-CoA acyltransferase: OK18_18095.
* (2S)-Ethylmalonyl-CoA <=> (2R)-Ethylmalonyl-CoA (R09979, EC 5.1.99.1). Catalysed by methylmalonyl-CoA/ethylmalonyl-CoA epimerase: OK18_11570.
* 2-Oxoglutarate <=> L-Glutamate. L-Glutamate + NADP+ + H2O <=> 2-Oxoglutarate + Ammonia + NADPH + H+ (R00248, EC 1.4.1.4). Catalysed by glutamate dehydrogenase (NADP+): OK18_08460.
* D-Erythrose 4-phosphate + Glycerone phosphate <=> Sedoheptulose 1,7-bisphosphate. Sedoheptulose 1,7-bisphosphate <=> Glycerone phosphate + D-Erythrose 4-phosphate (R01829, EC 4.1.2.13). Catalysed by fructose-bisphosphate aldolase, class II: OK18_08015.
* 5'-Methylthioadenosine <=> 5-Methylthio-D-ribose. 5'-Methylthioadenosine + H2O <=> Adenine + 5-Methylthio-D-ribose (R01401, EC 3.2.2.9). Catalysed by adenosylhomocysteine nucleosidase: OK18_17250.
* 5-Oxopentanoate <=> Glutarate. 5-Oxopentanoate + NAD+ + H2O <=> Glutarate + NADH + H+ (R02401, EC 1.2.1.20). Catalysed by succinate-semialdehyde dehydrogenase / glutarate-semialdehyde dehydrogenase: OK18_05175.
* Glutaryl-CoA <=> Crotonoyl-CoA. Glutaryl-CoA + Electron-transferring flavoprotein <=> Crotonoyl-CoA + Reduced electron-transferring flavoprotein + CO2 (R02488, EC 1.3.8.6). Catalysed by glutaryl-CoA dehydrogenase: OK18_06630, OK18_16700.
* L-2-Aminoadipate 6-semialdehyde <=> L-2-Aminoadipate (R13037). Catalysed by L-aminoadipate-semialdehyde dehydrogenase: OK18_17940.
* Hydroxypyruvate <=> D-Glycerate. D-Glycerate + NAD+ <=> Hydroxypyruvate + NADH + H+ (R01388, EC 1.1.1.26). Catalysed by glyoxylate reductase: OK18_20155.
* 2-Phosphoglycolate <=> Glycolate. 2-Phosphoglycolate + H2O <=> Glycolate + Orthophosphate (R01334, EC 3.1.3.18). Catalysed by phosphoglycolate phosphatase: OK18_19615.
* Uridine <=> alpha-D-Ribose 1-phosphate. Uridine + Orthophosphate <=> Uracil + alpha-D-Ribose 1-phosphate (R01876, EC 2.4.2.3). Catalysed by uridine phosphorylase: OK18_16775.
* 2-Methoxy-6-all-trans-polyprenyl-1,4-benzoquinol <=> 5-Methoxy-2-methyl-3-(all-trans-polyprenyl)benzene-1,4-diol. S-Adenosyl-L-methionine + 2-Methoxy-6-all-trans-polyprenyl-1,4-benzoquinol <=> S-Adenosyl-L-homocysteine + 5-Methoxy-2-methyl-3-(all-trans-polyprenyl)benzene-1,4-diol (R09737, EC 2.1.1.201). Catalysed by demethylmenaquinone methyltransferase / 2-methoxy-6-polyprenyl-1,4-benzoquinol methylase: OK18_14895.
* Cob(II)yrinate a,c diamide <=> Adenosyl cobyrinate a,c diamide. 2 ATP + 2 Cob(II)yrinate a,c diamide + [Reduced NADPH---hemoprotein reductase] <=> 2 Triphosphate + 2 Adenosyl cobyrinate a,c diamide + [Oxidized NADPH---hemoprotein reductase] (R12184, EC 2.5.1.17). Catalysed by cob(I)alamin adenosyltransferase: OK18_02425.
* Dimethylbenzimidazole <=> N1-(5-Phospho-alpha-D-ribosyl)-5,6-dimethylbenzimidazole. Nicotinate D-ribonucleotide + Dimethylbenzimidazole <=> Nicotinate + N1-(5-Phospho-alpha-D-ribosyl)-5,6-dimethylbenzimidazole + H+ (R04148, EC 2.4.2.21). Catalysed by nicotinate-nucleotide--dimethylbenzimidazole phosphoribosyltransferase: OK18_13750.
* N1-(5-Phospho-alpha-D-ribosyl)-5,6-dimethylbenzimidazole <=> alpha-Ribazole. N1-(5-Phospho-alpha-D-ribosyl)-5,6-dimethylbenzimidazole + H2O <=> alpha-Ribazole + Orthophosphate (R04594, EC 3.1.3.73). Catalysed by alpha-ribazole phosphatase: OK18_13760.
* Adenosine-GDP-cobinamide + alpha-Ribazole <=> Cobamide coenzyme. Cobamide coenzyme + GMP <=> Adenosine-GDP-cobinamide + alpha-Ribazole (R05223, EC 2.7.8.26). Catalysed by adenosylcobinamide-GDP ribazoletransferase: OK18_13755.
* Coproporphyrin III <=> Fe-coproporphyrin III. Fe-coproporphyrin III + 2 H+ <=> Coproporphyrin III + Fe2+ (R11329, EC 4.99.1.9). Catalysed by protoporphyrin/coproporphyrin ferrochelatase: OK18_03450.
* L-Leucine <=> 4-Methyl-2-oxopentanoate. L-Leucine + 2-Oxoglutarate <=> 4-Methyl-2-oxopentanoate + L-Glutamate (R01090, EC 2.6.1.42). Catalysed by branched-chain amino acid aminotransferase: OK18_13950, OK18_16575.
* 4-Methyl-2-oxopentanoate + Thiamin diphosphate <=> 3-Methyl-1-hydroxybutyl-ThPP + CO2 (R07601, EC 1.2.4.4). Catalysed by 2-oxoisovalerate dehydrogenase E1 component: OK18_14135.
* 3-Methyl-1-hydroxybutyl-ThPP + Enzyme N6-(lipoyl)lysine <=> [Dihydrolipoyllysine-residue (2-methylpropanoyl)transferase] S-(3-methylbutanoyl)dihydrolipoyllysine + Thiamin diphosphate (R07602, EC 1.2.4.4). Catalysed by 2-oxoisovalerate dehydrogenase E1 component: OK18_14135.
* 3-Methylcrotonyl-CoA <=> 3-Methylglutaconyl-CoA. ATP + 3-Methylcrotonyl-CoA + HCO3- <=> ADP + Orthophosphate + 3-Methylglutaconyl-CoA (R04138, EC 6.4.1.4). Catalysed by 3-methylcrotonyl-CoA carboxylase beta subunit: OK18_11120.
* (S)-3-Hydroxy-3-methylglutaryl-CoA <=> Acetoacetate. (S)-3-Hydroxy-3-methylglutaryl-CoA <=> Acetyl-CoA + Acetoacetate (R01360, EC 4.1.3.4). Catalysed by hydroxymethylglutaryl-CoA lyase: OK18_08190.
* L-Galactose <=> L-Galactono-1,4-lactone. L-Galactose + NAD+ <=> L-Galactono-1,4-lactone + NADH + H+ (R07675, EC 1.1.1.122). Catalysed by D-threo-aldose 1-dehydrogenase: OK18_17370.
* Anthraniloyl-CoA <=> 2-Methylquinolin-4-ol. Anthraniloyl-CoA + 2 Malonyl-CoA <=> 2-Methylquinolin-4-ol + 3 CO2 + 3 CoA (R12049, EC 2.3.1.-). Catalysed by acyl carrier protein: OK18_00835, OK18_05150, OK18_06195, OK18_06270, OK18_09445, OK18_09480.
* Indoleglycerol phosphate <=> Indole. Indoleglycerol phosphate <=> Indole + D-Glyceraldehyde 3-phosphate (R02340, EC 4.2.1.20). Catalysed by tryptophan synthase alpha chain: OK18_14755; tryptophan synthase beta chain: OK18_14760.
* Acetate <=> Acetyl-CoA. ATP + Acetate + CoA <=> AMP + Diphosphate + Acetyl-CoA (R00235, EC 6.2.1.1). Catalysed by acetyl-CoA synthetase: OK18_15645.
* L-Gulonate <=> L-Gulono-1,4-lactone. L-Gulono-1,4-lactone + H2O <=> L-Gulonate (R02933, EC 3.1.1.17). Catalysed by gluconolactonase: OK18_14350.
* 5,10-Methylenetetrahydrofolate <=> 5-Methyltetrahydrofolate. 5-Methyltetrahydrofolate + NAD+ <=> 5,10-Methylenetetrahydrofolate + NADH + H+ (R07168, EC 1.5.1.54). Catalysed by methylenetetrahydrofolate reductase (NADH): OK18_10435.
* 2-Oxo-3-hydroxy-4-phosphobutanoate <=> O-Phospho-4-hydroxy-L-threonine. O-Phospho-4-hydroxy-L-threonine + 2-Oxoglutarate <=> 2-Oxo-3-hydroxy-4-phosphobutanoate + L-Glutamate (R05085, EC 2.6.1.52). Catalysed by phosphoserine aminotransferase: OK18_16625.
* 3-Amino-2-oxopropyl phosphate <=> Pyridoxine phosphate. 3-Amino-2-oxopropyl phosphate + 1-Deoxy-D-xylulose 5-phosphate <=> Pyridoxine phosphate + Orthophosphate + 2 H2O (R05838, EC 2.6.99.2). Catalysed by pyridoxine 5-phosphate synthase: OK18_01355.
* Pyridoxine phosphate <=> Pyridoxal phosphate. Pyridoxine phosphate + Oxygen <=> Hydrogen peroxide + Pyridoxal phosphate (R00278, EC 1.4.3.5). Catalysed by pyridoxamine 5'-phosphate oxidase: OK18_02960.
* D-Glyceraldehyde 3-phosphate <=> 3-Phospho-D-glycerate. D-Glyceraldehyde 3-phosphate + NADP+ + H2O <=> 3-Phospho-D-glycerate + NADPH + H+ (R01058, EC 1.2.1.9). Catalysed by glyceraldehyde-3-phosphate dehydrogenase (NADP+): OK18_20120.
* Thiamin monophosphate <=> Thiamine. Thiamin monophosphate + H2O <=> Thiamine + Orthophosphate (R02135, EC 3.1.3.1, 3.1.3.100). Catalysed by alkaline phosphatase: OK18_05915, OK18_17465; ribosome biogenesis GTPase / thiamine phosphate phosphatase: OK18_16520.
* Thiamine <=> Thiamin diphosphate. ATP + Thiamine <=> AMP + Thiamin diphosphate (R00619, EC 2.7.6.2). Catalysed by thiamine pyrophosphokinase: OK18_02420.
* 2-trans,6-trans-Farnesal <=> Farnesoic acid. 2-trans,6-trans-Farnesal + NAD+ + H2O <=> Farnesoic acid + NADH + H+ (R08146, EC 1.2.1.3). Catalysed by aldehyde dehydrogenase (NAD+): OK18_17400, OK18_18765, OK18_20455.
* Carbamoyl phosphate <=> N-Carbamoyl-L-aspartate. Carbamoyl phosphate + L-Aspartate <=> Orthophosphate + N-Carbamoyl-L-aspartate (R01397, EC 2.1.3.2). Catalysed by aspartate carbamoyltransferase catalytic subunit: OK18_15735.
* N-Carbamoyl-L-aspartate <=> (S)-Dihydroorotate. (S)-Dihydroorotate + H2O <=> N-Carbamoyl-L-aspartate (R01993, EC 3.5.2.3). Catalysed by dihydroorotase: OK18_10795.
* (S)-Dihydroorotate <=> Orotate. (S)-Dihydroorotate + Quinone <=> Orotate + Hydroquinone (R01868, EC 1.3.5.2). Catalysed by dihydroorotate dehydrogenase: OK18_08950.
* Orotate + 5-Phospho-alpha-D-ribose 1-diphosphate <=> Orotidine 5'-phosphate. Orotidine 5'-phosphate + Diphosphate <=> Orotate + 5-Phospho-alpha-D-ribose 1-diphosphate (R01870, EC 2.4.2.10). Catalysed by uridine monophosphate synthetase: OK18_03685.
* Orotidine 5'-phosphate <=> UMP. Orotidine 5'-phosphate <=> UMP + CO2 (R00965, EC 4.1.1.23). Catalysed by uridine monophosphate synthetase: OK18_03685.
* 5-Hydroxyisourate <=> 5-Hydroxy-2-oxo-4-ureido-2,5-dihydro-1H-imidazole-5-carboxylate. 5-Hydroxyisourate + H2O <=> 5-Hydroxy-2-oxo-4-ureido-2,5-dihydro-1H-imidazole-5-carboxylate (R06601, EC 3.5.2.17). Catalysed by 5-hydroxyisourate hydrolase: OK18_19720.
* L-Threonine <=> 2-Oxobutanoate. L-Threonine <=> 2-Oxobutanoate + Ammonia (R00996, EC 4.3.1.19). Catalysed by threonine dehydratase: OK18_13975.
* (Gal)1 (GlcNAc)2 (S)1 <=> (Gal)1 (GlcNAc)1 (S)1. G13074 + H2O <=> G01391 + N-Acetyl-D-glucosamine (R07809, EC 3.2.1.52). Catalysed by hexosaminidase: OK18_14440.
* (Gal)1 (GlcNAc)2 (S)2 <=> (Gal)1 (GlcNAc)1 (S)1. G13073 + H2O <=> G01391 + N-Acetyl-D-glucosamine 6-sulfate (R07810, EC 3.2.1.52). Catalysed by hexosaminidase: OK18_14440.
* S-Adenosyl-L-homocysteine <=> S-Ribosyl-L-homocysteine. S-Adenosyl-L-homocysteine + H2O <=> S-Ribosyl-L-homocysteine + Adenine (R00194, EC 3.2.2.9). Catalysed by adenosylhomocysteine nucleosidase: OK18_17250.
* L-Cystathionine <=> L-Cysteine. L-Cystathionine + H2O <=> L-Cysteine + Ammonia + 2-Oxobutanoate (R01001, EC 4.4.1.1). Catalysed by cystathionine gamma-lyase: OK18_01885.
* 7,8-Dihydroneopterin 3'-triphosphate <=> 6-Pyruvoyltetrahydropterin. 7,8-Dihydroneopterin 3'-triphosphate <=> 6-Pyruvoyltetrahydropterin + Triphosphate (R04286, EC 4.2.3.12). Catalysed by 6-pyruvoyltetrahydropterin/6-carboxytetrahydropterin synthase: OK18_03165.
* (2R)-3-Sulfolactate <=> 3-Sulfopyruvate. (2R)-3-Sulfolactate + NAD+ <=> 3-Sulfopyruvate + NADH + H+ (R07136, EC 1.1.1.37). Catalysed by malate dehydrogenase: OK18_02195.
* N-Acetylornithine <=> L-Ornithine. N-Acetylornithine + H2O <=> Acetate + L-Ornithine (R00669, EC 3.5.1.16). Catalysed by acetylornithine deacetylase: OK18_15720.
* 5-Carboxymethyl-2-hydroxymuconate <=> 5-Carboxy-2-oxohept-3-enedioate (R04379, EC 5.3.3.10). Catalysed by 5-carboxymethyl-2-hydroxymuconate isomerase: OK18_04710.
* L-Serine <=> Pyruvate. L-Serine <=> Pyruvate + Ammonia (R00220, EC 4.3.1.17, 4.3.1.19). Catalysed by L-serine dehydratase: OK18_13825; threonine dehydratase: OK18_13975.
* 3-Aminopropanal <=> beta-Alanine. 3-Aminopropanal + NAD+ + H2O <=> beta-Alanine + NADH + H+ (R00904, EC 1.2.1.3). Catalysed by aldehyde dehydrogenase (NAD+): OK18_17400, OK18_18765, OK18_20455.
* 8-Amino-7-(carboxyamino)nonanoate <=> Dethiobiotin. 8-Amino-7-(carboxyamino)nonanoate + ATP <=> Dethiobiotin + ADP + Orthophosphate (R12934, EC 6.3.3.3). Catalysed by dethiobiotin synthetase: OK18_17305.
* L-Glutamate + L-Cysteine <=> gamma-L-Glutamyl-L-cysteine. ATP + L-Glutamate + L-Cysteine <=> ADP + Orthophosphate + gamma-L-Glutamyl-L-cysteine (R00894, EC 6.3.2.2). Catalysed by glutamate---cysteine ligase / carboxylate-amine ligase: OK18_18860.
* UDP-2-acetamido-2-deoxy-alpha-D-ribo-hex-3-uluronate <=> UDP-2-acetamido-3-amino-2,3-dideoxy-alpha-D-glucuronate. UDP-2-acetamido-2-deoxy-alpha-D-ribo-hex-3-uluronate + L-Glutamate <=> UDP-2-acetamido-3-amino-2,3-dideoxy-alpha-D-glucuronate + 2-Oxoglutarate (R10141, EC 2.6.1.98). Catalysed by UDP-2-acetamido-2-deoxy-ribo-hexuluronate aminotransferase: OK18_15500.
* Decaprenol phosphate + UDP-N-acetyl-D-glucosamine <=> GlcNAc-pyrophosphoryldecaprenol. UDP-N-acetyl-D-glucosamine + Decaprenol phosphate <=> UMP + GlcNAc-pyrophosphoryldecaprenol (R12075, EC 2.7.8.35). Catalysed by UDP-GlcNAc:undecaprenyl-phosphate/decaprenyl-phosphate GlcNAc-1-phosphate transferase: OK18_06095.
* GlcNAc-pyrophosphoryldecaprenol + dTDP-L-rhamnose <=> Rhamnosyl-N-acetyl-glucosaminyl-decaprenyl diphosphate. dTDP-L-rhamnose + GlcNAc-pyrophosphoryldecaprenol <=> dTDP + Rhamnosyl-N-acetyl-glucosaminyl-decaprenyl diphosphate (R12077, EC 2.4.1.289). Catalysed by N-acetylglucosaminyl-diphospho-decaprenol L-rhamnosyltransferase: OK18_09525.
* N4-Acetylaminobutanal <=> 4-Acetamidobutanoate. N4-Acetylaminobutanal + NAD+ + H2O <=> 4-Acetamidobutanoate + NADH + H+ (R05050, EC 1.2.1.3). Catalysed by aldehyde dehydrogenase (NAD+): OK18_17400, OK18_18765, OK18_20455.
* (S)-Malate <=> Pyruvate + CO2. (S)-Malate + NADP+ <=> Pyruvate + CO2 + NADPH + H+ (R00216, EC 1.1.1.40). Catalysed by malate dehydrogenase (oxaloacetate-decarboxylating)(NADP+): OK18_10530.
* 1-Acyl-sn-glycerol 3-phosphate <=> Phosphatidate. Phosphatidate + CoA <=> 1-Acyl-sn-glycerol 3-phosphate + Acyl-CoA (R02241, EC 2.3.1.51). Catalysed by 1-acyl-sn-glycerol-3-phosphate acyltransferase: OK18_10510.
* 2,5-Dioxopentanoate <=> 2-Oxoglutarate. 2,5-Dioxopentanoate + NADP+ + H2O <=> 2-Oxoglutarate + NADPH + H+ (R00264, EC 1.2.1.3). Catalysed by aldehyde dehydrogenase (NAD+): OK18_17400, OK18_18765, OK18_20455.
* Prephenate <=> 3-(4-Hydroxyphenyl)pyruvate. Prephenate + NAD+ <=> 3-(4-Hydroxyphenyl)pyruvate + CO2 + NADH + H+ (R01728, EC 1.3.1.12). Catalysed by prephenate dehydrogenase: OK18_13830.
* Succinate semialdehyde <=> Succinate. Succinate semialdehyde + NAD+ + H2O <=> Succinate + NADH + H+ (R00713, EC 1.2.1.16). Catalysed by succinate-semialdehyde dehydrogenase / glutarate-semialdehyde dehydrogenase: OK18_05175.
* Succinate semialdehyde <=> Succinate. Succinate semialdehyde + NADP+ + H2O <=> Succinate + NADPH + H+ (R00714, EC 1.2.1.16, 1.2.1.79). Catalysed by succinate-semialdehyde dehydrogenase / glutarate-semialdehyde dehydrogenase: OK18_05175.
* alpha-D-Glucose 6-phosphate <=> D-Glucose 1-phosphate. D-Glucose 1-phosphate <=> alpha-D-Glucose 6-phosphate (R00959, EC 5.4.2.2). Catalysed by phosphoglucomutase: OK18_18345.
* L-Arogenate <=> L-Phenylalanine. L-Arogenate <=> L-Phenylalanine + H2O + CO2 (R00691, EC 4.2.1.51). Catalysed by prephenate dehydratase: OK18_15045.
* L-Glutamate 5-semialdehyde <=> L-Glutamate. L-Glutamate 5-semialdehyde + NADP+ + H2O <=> L-Glutamate + NADPH + H+ (R13148, EC 1.2.1.88). Catalysed by 1-pyrroline-5-carboxylate dehydrogenase: OK18_01035.
* Hexadecanoic acid <=> Palmitoyl-CoA. ATP + Hexadecanoic acid + CoA <=> AMP + Palmitoyl-CoA + Diphosphate (R01280, EC 6.2.1.3). Catalysed by long-chain-fatty-acid---CoA ligase: OK18_01320, OK18_14175.
* Ubiquinone + NADH + H+ => Ubiquinol + NAD+. Ubiquinone + NADH + H+ + 4 H+ <=> Ubiquinol + NAD+ + 4 H+ (R11945, EC 7.1.1.2). Catalysed by NADH-quinone oxidoreductase subunit B: OK18_11510; NADH-quinone oxidoreductase subunit C: OK18_11505; NADH-quinone oxidoreductase subunit D: OK18_11500; NADH-quinone oxidoreductase subunit E: OK18_11495; NADH-quinone oxidoreductase subunit F: OK18_11490; NADH-quinone oxidoreductase subunit G: OK18_11480; NADH-quinone oxidoreductase subunit H: OK18_11475; NADH-quinone oxidoreductase subunit I: OK18_11470; NADH-quinone oxidoreductase subunit J: OK18_11465; NADH-quinone oxidoreductase subunit K: OK18_11460; NADH-quinone oxidoreductase subunit L: OK18_11455; NADH-quinone oxidoreductase subunit M: OK18_11450.
* D-Ribose 5-phosphate <=> 5-Phospho-alpha-D-ribose 1-diphosphate. ATP + D-Ribose 5-phosphate <=> AMP + 5-Phospho-alpha-D-ribose 1-diphosphate (R01049, EC 2.7.6.1). Catalysed by ribose-phosphate pyrophosphokinase: OK18_08670.
* 2-Oxoadipate <=> Glutaryl-CoA. 2-Oxoadipate + CoA + NAD+ <=> Glutaryl-CoA + CO2 + NADH + H+ (R01933, EC 1.2.1.-). Catalysed by dihydrolipoyl dehydrogenase: OK18_00075, OK18_19280; 2-oxoglutarate dehydrogenase E2 component (dihydrolipoamide succinyltransferase): OK18_18715, OK18_18795.
* Cadaverine <=> N-Hydroxycadaverine. Cadaverine + FADH2 + Oxygen <=> N-Hydroxycadaverine + FAD + H2O (R13598, EC 1.14.13.-). Catalysed by putrescine/cadaverine/1,3-diaminopropane N-hydroxylase: OK18_17270.
* Malonyl-[acyl-carrier protein] + Hexadecanoyl-[acp] <=> 3-Oxostearoyl-[acp]. Hexadecanoyl-[acp] + Malonyl-[acyl-carrier protein] <=> 3-Oxostearoyl-[acp] + Acyl-carrier protein + CO2 (R07762, EC 2.3.1.179, 2.3.1.41). Catalysed by 3-oxoacyl-[acyl-carrier-protein] synthase I: OK18_06275; 3-oxoacyl-[acyl-carrier-protein] synthase II: OK18_05155, OK18_06200, OK18_08975.
* 3-Oxostearoyl-[acp] <=> (3R)-3-Hydroxyoctadecanoyl-[acyl-carrier protein]. 3-Oxostearoyl-[acp] + NADPH + H+ <=> (3R)-3-Hydroxyoctadecanoyl-[acyl-carrier protein] + NADP+ (R07763, EC 1.1.1.100). Catalysed by 3-oxoacyl-[acyl-carrier protein] reductase: OK18_07695, OK18_15945, OK18_20465.
* (3R)-3-Hydroxyoctadecanoyl-[acyl-carrier protein] <=> (2E)-Octadecenoyl-[acp]. (3R)-3-Hydroxyoctadecanoyl-[acyl-carrier protein] <=> (2E)-Octadecenoyl-[acp] + H2O (R07764, EC 2.3.1.-, 4.2.1.-). Catalysed by 3-hydroxyacyl-[acyl-carrier-protein] dehydratase: OK18_06145, OK18_06150, OK18_06230.
* (2E)-Octadecenoyl-[acp] <=> Octadecanoyl-[acyl-carrier protein]. (2E)-Octadecenoyl-[acp] + NADH + H+ <=> Octadecanoyl-[acyl-carrier protein] + NAD+ (R07765, EC 1.3.1.9). Catalysed by enoyl-[acyl-carrier protein] reductase I: OK18_16740; enoyl-[acyl-carrier protein] reductase II: OK18_13525.
* CoA <=> Acyl-carrier protein. CoA + Apo-[acyl-carrier protein] <=> Adenosine 3',5'-bisphosphate + Acyl-carrier protein (R01625, EC 2.7.8.-). Catalysed by 4'-phosphopantetheinyl transferase: OK18_07745.
* Acyl-carrier protein <=> Pantetheine 4'-phosphate. Acyl-carrier protein + H2O <=> Pantetheine 4'-phosphate + Apo-[acyl-carrier protein] (R01623, EC 3.1.4.14). Catalysed by acyl carrier protein phosphodiesterase: OK18_04560.
